Cardiolipin Biosynthesis CL(16:1(9Z)/16:1(9Z)/16:1(9Z)/18:2(9Z,12Z)) (SMP0092998, PW094019)

Organism: Rattus norvegicus
Category: Metabolic

Summary
Cardiolipin (CL) is an important component of the inner mitochondrial membrane where it constitutes about 20% of the total lipid composition. It is essential for the optimal function of numerous enzymes that are involved in mitochondrial energy metabolism (Wikipedia). Cardiolipin biosynthesis occurs mainly in the mitochondria, but there also exists an alternative synthesis route for CDP-diacylglycerol that takes place in the endoplasmic reticulum. This second route may supplement this pathway. All membrane-localized enzymes are coloured dark green in the image. First, dihydroxyacetone phosphate (or glycerone phosphate) from glycolysis is used by the cytosolic enzyme glycerol-3-phosphate dehydrogenase [NAD(+)] to synthesize sn-glycerol 3-phosphate. Second, the mitochondrial outer membrane enzyme glycerol-3-phosphate acyltransferase esterifies an acyl-group to the sn-1 position of sn-glycerol 3-phosphate to form 1-acyl-sn-glycerol 3-phosphate (lysophosphatidic acid or LPA). Third, the enzyme 1-acyl-sn-glycerol-3-phosphate acyltransferase converts LPA into phosphatidic acid (PA or 1,2-diacyl-sn-glycerol 3-phosphate) by esterifying an acyl-group to the sn-2 position of the glycerol backbone. PA is then transferred to the inner mitochondrial membrane to continue cardiolipin synthesis. Fourth, magnesium-dependent phosphatidate cytidylyltransferase catalyzes the conversion of PA into CDP-diacylglycerol. Fifth, CDP-diacylglycerol--glycerol-3-phosphate 3-phosphatidyltransferase synthesizes phosphatidylglycerophosphate (PGP). Sixth, phosphatidylglycerophosphatase and protein-tyrosine phosphatase dephosphorylates PGP to form phosphatidylglycerol (PG). Last, cardiolipin synthase catalyzes the synthesis of cardiolipin by transferring a phosphatidyl group from a second CDP-diacylglycerol to PG. It requires a divalent metal cation cofactor.

Reactions
1. NADH + Dihydroxyacetone phosphate + Hydrogen Ion => NAD + Glycerol 3-phosphate; catalysed by Glycerol-3-phosphate dehydrogenase [NAD(+)], cytoplasmic (Gpd1l)
2. Palmitoleyl-CoA + Glycerol 3-phosphate => Coenzyme A + LPA(16:1(9Z)/0:0); catalysed by Glycerol-3-phosphate acyltransferase 2, mitochondrial (Gpat2)
3. LPA(16:1(9Z)/0:0) + Palmitoleyl-CoA => Coenzyme A + PA(16:1(9Z)/16:1(9Z)); catalysed by 1-acylglycerol-3-phosphate O-acyltransferase 1
4. Transport: PA(16:1(9Z)/16:1(9Z)) [Mitochondrial Outer Membrane] => PA(16:1(9Z)/16:1(9Z)) [Mitochondrial Inner Membrane]
5. Cytidine triphosphate + PA(16:1(9Z)/16:1(9Z)) => CDP-DG(16:1(9Z)/16:1(9Z)) + Pyrophosphate; catalysed by Phosphatidate cytidylyltransferase (Cds2); EC 2.7.7.41
6. CDP-DG(16:1(9Z)/16:1(9Z)) + Glycerol 3-phosphate => Cytidine monophosphate + PGP(16:1(9Z)/16:1(9Z)); catalysed by CDP-diacylglycerol--glycerol-3-phosphate 3-phosphatidyltransferase (Pgs1); EC 2.7.8.5
7. PGP(16:1(9Z)/16:1(9Z)) + Water => PG(16:1(9Z)/16:1(9Z)) + Phosphate; catalysed by Phosphatidylglycerophosphatase and protein-tyrosine phosphatase 1 (Ptpmt1)
8. PG(16:1(9Z)/16:1(9Z)) + CDP-DG(16:1(9Z)/18:2(9Z,12Z)) => Cytidine monophosphate + CL(16:1(9Z)/16:1(9Z)/16:1(9Z)/18:2(9Z,12Z)); catalysed by Cardiolipin synthase (CMP-forming) (Crls1)

Linked pathways
Glycolysis via Dihydroxyacetone phosphate

Proteins
Phosphatidate cytidylyltransferase (Cds2, G3V8W2); Phosphatidylglycerophosphatase and protein-tyrosine phosphatase 1 (Ptpmt1, G3V7B6); CDP-diacylglycerol--glycerol-3-phosphate 3-phosphatidyltransferase (Pgs1, D4A5W8); Cardiolipin synthase (CMP-forming) (Crls1, Q5U2V5); Glycerol-3-phosphate dehydrogenase [NAD(+)] (Gpd1l, D3ZAP9); Glycerol-3-phosphate acyltransferase 2, mitochondrial (Gpat2, D3ZI76); 1-acylglycerol-3-phosphate O-acyltransferase 1

Metabolites
CDP-DG(16:1(9Z)/16:1(9Z)); CDP-DG(16:1(9Z)/18:2(9Z,12Z)); CL(16:1(9Z)/16:1(9Z)/16:1(9Z)/18:2(9Z,12Z)); Coenzyme A; Cytidine monophosphate; Cytidine triphosphate; Dihydroxyacetone phosphate; Glycerol 3-phosphate; Hydrogen Ion; LPA(16:1(9Z)/0:0); NAD; NADH; PA(16:1(9Z)/16:1(9Z)); PG(16:1(9Z)/16:1(9Z)); PGP(16:1(9Z)/16:1(9Z)); Palmitoleyl-CoA; Phosphate; Pyrophosphate; Water